glucose degradation (oxidative) in an organism or community that the file does not name
Subsystem of ecoli (jotech/gapseq), a genome-scale metabolic model of an organism or community that the file does not name. It holds 11 reactions and 2 genes.

1. 6-Phospho-2-dehydro-D-gluconate:NAD+ 2-oxidoreductase, EC 1.1.1.43
   NADH + 6-Phospho-2-dehydro-D-gluconate => NAD + 6-Phospho-D-gluconate  (cytosol)
   Genes: NP_418009.2
   KEGG R02032; MetaNetX MNXR107282

2. 6-phospho-D-gluconate:NADP+ 2-oxidoreductase, EC 1.1.1.43
   NADPH + 6-Phospho-2-dehydro-D-gluconate => NADP + 6-Phospho-D-gluconate  (cytosol)
   Genes: NP_418009.2
   KEGG R02034; MetaNetX MNXR102540

3. L-Arabinono-1,5-lactone lactonohydrolase, EC 3.1.1.17
   H2O + L-Arabinono-1,5-lactone => H+ + L-Arabinonate  (cytosol)

4. L-Gulono-1,4-lactone lactonohydrolase, EC 3.1.1.17
   H2O + L-Gulonolactone <=> H+ + Gulonate  (cytosol)
   KEGG R02933; MetaNetX MNXR100250

5. epsilon-Caprolactone lactonohydrolase, EC 3.1.1.17
   H2O + 2-Oxepanone => H+ + 6-Hydroxyhexanoate  (cytosol)
   KEGG R03751; MetaNetX MNXR108397

6. L-Dehydroascorbate lactonohydrolase, EC 3.1.1.17
   H2O + Dehydroascorbate => 2,3-Dioxo-L-gulonate  (cytosol)
   KEGG R04785; MetaNetX MNXR97151

7. D-glucose:ubiquinone oxidoreductase, EC 1.1.5.2
   D-Glucose + Q => Gluconolactone + QH2  (cytosol)
   Genes: NP_414666.1

8. D-Glucono-1,5-lactone lactonohydrolase, EC 3.1.1.17
   H2O + Gluconolactone => H+ + GLCN  (cytosol)
   KEGG R01519; MetaNetX MNXR107037

9. gluconolactonase, EC 3.1.1.17
   H2O [cytosol] + Gluconolactone [cytosol] => GLCN [cytosol] + H+ [extracellular space]
   KEGG R01519; MetaNetX MNXR107037

10. D-glucose:ubiquinone oxidoreductase, EC 1.1.5.2
   beta-D-Glucose + Q => Gluconolactone + QH2  (cytosol)
   Genes: NP_414666.1

11. D-glucose:ubiquinone oxidoreductase, EC 1.1.5.2
   Q + ALPHA-D-GLUCOSE => Gluconolactone + QH2  (cytosol)
   Genes: NP_414666.1

Genes: NP_418009.2, NP_414666.1